Pathway: ABC transporters - Acinetobacter sp. LF10
KEGG pathway aclf02010
Organism: Acinetobacter sp. LF10 (Prokaryotes > Bacteria > other Gammaproteobacteria > Acinetobacter)
Genes are placed on KEGG's reference pathway by orthology. The organism may not use every step.
Only part of this genome's gene assignments is listed here.
Class: Environmental Information Processing > Membrane transport

Interactions and regulation (reference wiring, genes placed by orthology)
- Key: -> activation, -| inhibition, => induced expression, =| repressed expression, --- binding, -+- dissociation, ..> indirect effect, -/- lost interaction, ... state change.
- Sulfate/Thiosulfate is linked to cysT (relation type not given)
- Orthophosphate is linked to pstC (relation type not given)
- Lipopolysaccharide is linked to the complex of lptB + lptG (relation type not given)
- Urea is linked to the complex of urtE + urtD + urtC + urtB + urtA (relation type not given)
- Phospholipid is linked to the complex of mlaE + ACN19N_01840 [mlaC] (relation type not given)
- Zinc cation is linked to znuB (relation type not given)

Genes
- pstC (ACN19N_04635): phosphate transport system permease protein [K02037]
- cysT (ACN19N_10320): sulfate/thiosulfate transport system permease protein [K02046]
- mlaE (ACN19N_01830): phospholipid/cholesterol/gamma-HCH transport system permease protein [K02066]
- lptB (ACN19N_05265): lipopolysaccharide export system ATP-binding protein [K06861; EC 7.5.2.5]
- ACN19N_01840: MlaC/ttg2D family ABC transporter substrate-binding protein [K07323]
- znuB (ACN19N_14925): zinc transport system permease protein [K09816]
- lptG (ACN19N_14500): lipopolysaccharide export system permease protein [K11720]
- urtA (ACN19N_00525): urea transport system substrate-binding protein [K11959]
- urtB (ACN19N_00530): urea transport system permease protein [K11960]
- urtC (ACN19N_00535): urea transport system permease protein [K11961]
- urtD (ACN19N_00540): urea transport system ATP-binding protein [K11962]
- urtE (ACN19N_00545): urea transport system ATP-binding protein [K11963]
- ACN19N_05285: type I secretion system permease/ATPase [K12541]
